Pathway: Teichoic acid biosynthesis - Sulfitobacter sp. S190
KEGG pathway susq00552
Organism: Sulfitobacter sp. S190 (Prokaryotes > Bacteria > Alphaproteobacteria > Sulfitobacter)
Derived from the reference map by orthology, which does not show that the pathway is active here.
Only part of this genome's gene assignments is listed here.
Class: Metabolism > Glycan biosynthesis and metabolism

Reactions:
- di-trans,poly-cis-Undecaprenyl diphosphate => di-trans,poly-cis-Undecaprenyl phosphate. di-trans,poly-cis-Undecaprenyl diphosphate + H2O <=> di-trans,poly-cis-Undecaprenyl phosphate + Orthophosphate (R05627, EC 3.6.1.27). Catalysed by undecaprenyl-diphosphatase: K3756_00640.
